One subsystem of iSynCJ816 (knicos/GEM), a genome-scale metabolic model of Synechocystis sp. PCC 6803: 27 reactions and 2 genes.

1. Phosphatidate phosphatase (n-C16 0), EC 3.1.3.4
   H2O + 1,2-dihexadecanoyl-sn-glycerol 3-phosphate -> Orthophosphate + 1,2-Diacyl-sn-glycerol (dihexadecanoyl, n-C16_0)  (cytosol)
   Genes: sll0545

2. UDPgalactose 1,2-diacylglycerol 3-beta-D-galactosyltransferase (n-C16 0), EC 2.4.1.6
   UDP-alpha-D-galactose + 1,2-Diacyl-sn-glycerol (dihexadecanoyl, n-C16_0) -> H+ + UDP + 1,2-Diacyl-3-beta-D-galactosyl-sn-glycerol (n-C16)  (cytosol)
   Genes: slr1508

3. digalactosyldiacylglycerol synthase (n-C16 0), EC 2.4.1.241
   UDP-alpha-D-galactose + 1,2-Diacyl-3-beta-D-galactosyl-sn-glycerol (n-C16) -> UDP + Digalactosyl-diacylglycerol(n-C16)  (cytosol)
   Genes: slr1508

4. Phosphatidate phosphatase (n-C16 1), EC 3.1.3.4
   H2O + 1,2-dihexadec-9-enoyl-sn-glycerol 3-phosphate -> Orthophosphate + 1,2-Diacyl-sn-glycerol (dihexadec-9-enoyl, n-C16_1)  (cytosol)
   Genes: sll0545

5. UDPgalactose 1,2-diacylglycerol 3-beta-D-galactosyltransferase (n-C16 1), EC 2.4.1.6
   UDP-alpha-D-galactose + 1,2-Diacyl-sn-glycerol (dihexadec-9-enoyl, n-C16_1) -> H+ + UDP + 1,2-Diacyl-3-beta-D-galactosyl-sn-glycerol (n-C16_1)  (cytosol)
   Genes: slr1508

6. digalactosyldiacylglycerol synthase (n-C16 1), EC 2.4.1.241
   UDP-alpha-D-galactose + 1,2-Diacyl-3-beta-D-galactosyl-sn-glycerol (n-C16_1) -> UDP + Digalactosyl-diacylglycerol(n-C16_1)  (cytosol)
   Genes: slr1508

7. Phosphatidate phosphatase (n-C18 0), EC 3.1.3.4
   H2O + 1,2-dioctadecanoyl-sn-glycerol 3-phosphate -> Orthophosphate + 1,2-Diacyl-sn-glycerol (dioctadecanoyl, n-C18_0)  (cytosol)
   Genes: sll0545

8. UDPgalactose 1,2-diacylglycerol 3-beta-D-galactosyltransferase (n-C18 0), EC 2.4.1.6
   UDP-alpha-D-galactose + 1,2-Diacyl-sn-glycerol (dioctadecanoyl, n-C18_0) -> H+ + UDP + 1,2-Diacyl-3-beta-D-galactosyl-sn-glycerol (n-C18_0)  (cytosol)
   Genes: slr1508

9. digalactosyldiacylglycerol synthase (n-C18 0), EC 2.4.1.241
   UDP-alpha-D-galactose + 1,2-Diacyl-3-beta-D-galactosyl-sn-glycerol (n-C18_0) -> UDP + Digalactosyl-diacylglycerol(n-C18_0)  (cytosol)
   Genes: slr1508

10. Phosphatidate phosphatase (n-C18 1), EC 3.1.3.4
   H2O + 1,2-dioctadec-11-enoyl-sn-glycerol 3-phosphate -> Orthophosphate + 1,2-Diacyl-sn-glycerol (dioctadec-11-enoyl, n-C18_1)  (cytosol)
   Genes: sll0545

11. UDPgalactose 1,2-diacylglycerol 3-beta-D-galactosyltransferase (n-C18 1), EC 2.4.1.6
   UDP-alpha-D-galactose + 1,2-Diacyl-sn-glycerol (dioctadec-11-enoyl, n-C18_1) -> H+ + UDP + 1,2-Diacyl-3-beta-D-galactosyl-sn-glycerol (n-C18_1)  (cytosol)
   Genes: slr1508

12. digalactosyldiacylglycerol synthase (n-C18 1), EC 2.4.1.241
   UDP-alpha-D-galactose + 1,2-Diacyl-3-beta-D-galactosyl-sn-glycerol (n-C18_1) -> UDP + Digalactosyl-diacylglycerol(n-C18_1)  (cytosol)
   Genes: slr1508

13. Phosphatidate phosphatase (n-C18 1), EC 3.1.3.4
   H2O + 1,2-dioctadec-9-enoyl-sn-glycerol 3-phosphate -> Orthophosphate + 1,2-Diacyl-sn-glycerol (dioctadec-9-enoyl, n-C18_1)  (cytosol)
   Genes: sll0545

14. UDPgalactose 1,2-diacylglycerol 3-beta-D-galactosyltransferase (n-C18 1), EC 2.4.1.6
   UDP-alpha-D-galactose + 1,2-Diacyl-sn-glycerol (dioctadec-9-enoyl, n-C18_1) -> H+ + UDP + 1,2-Diacyl-3-beta-D-galactosyl-sn-glycerol (n-C18_1)  (cytosol)
   Genes: slr1508

15. digalactosyldiacylglycerol synthase (n-C18 1), EC 2.4.1.241
   UDP-alpha-D-galactose + 1,2-Diacyl-3-beta-D-galactosyl-sn-glycerol (n-C18_1) -> UDP + Digalactosyl-diacylglycerol(n-C18_1)  (cytosol)
   Genes: slr1508

16. Phosphatidate phosphatase (n-C18 2), EC 3.1.3.4
   H2O + 1,2-dioctadec-9-12-dienoyl-sn-glycerol 3-phosphate -> Orthophosphate + 1,2-Diacyl-sn-glycerol (dioctadec-9-12-dienoyl, n-C18_2)  (cytosol)
   Genes: sll0545

17. UDPgalactose 1,2-diacylglycerol 3-beta-D-galactosyltransferase (n-C18 2), EC 2.4.1.6
   UDP-alpha-D-galactose + 1,2-Diacyl-sn-glycerol (dioctadec-9-12-dienoyl, n-C18_2) -> H+ + UDP + 1,2-Diacyl-3-beta-D-galactosyl-sn-glycerol (n-C18_2)  (cytosol)
   Genes: slr1508

18. digalactosyldiacylglycerol synthase (n-C18 2), EC 2.4.1.241
   UDP-alpha-D-galactose + 1,2-Diacyl-3-beta-D-galactosyl-sn-glycerol (n-C18_2) -> UDP + Digalactosyl-diacylglycerol(n-C18_2)  (cytosol)
   Genes: slr1508

19. Phosphatidate phosphatase (n-C18 3), EC 3.1.3.4
   H2O + 1,2-dioctadec-6-9-12-trienoyl-sn-glycerol 3-phosphate -> Orthophosphate + 1,2-Diacyl-sn-glycerol (dioctadec-6-9-12-trienoyl, n-C18_3)  (cytosol)
   Genes: sll0545

20. UDPgalactose 1,2-diacylglycerol 3-beta-D-galactosyltransferase (n-C18 3), EC 2.4.1.6
   UDP-alpha-D-galactose + 1,2-Diacyl-sn-glycerol (dioctadec-6-9-12-trienoyl, n-C18_3) -> H+ + UDP + 1,2-Diacyl-3-beta-D-galactosyl-sn-glycerol (n-C18_3)  (cytosol)
   Genes: slr1508

21. digalactosyldiacylglycerol synthase (n-C18 3), EC 2.4.1.241
   UDP-alpha-D-galactose + 1,2-Diacyl-3-beta-D-galactosyl-sn-glycerol (n-C18_3) -> UDP + Digalactosyl-diacylglycerol(n-C18_3)  (cytosol)
   Genes: slr1508

22. Phosphatidate phosphatase (n-C18 3), EC 3.1.3.4
   H2O + 1,2-dioctadec-9-12-15-trienoyl-sn-glycerol 3-phosphate -> Orthophosphate + 1,2-Diacyl-sn-glycerol (dioctadec-9-12-15-trienoyl, n-C18_3)  (cytosol)
   Genes: sll0545

23. UDPgalactose 1,2-diacylglycerol 3-beta-D-galactosyltransferase (n-C18 3), EC 2.4.1.6
   UDP-alpha-D-galactose + 1,2-Diacyl-sn-glycerol (dioctadec-9-12-15-trienoyl, n-C18_3) -> H+ + UDP + 1,2-Diacyl-3-beta-D-galactosyl-sn-glycerol (n-C18_3)  (cytosol)
   Genes: slr1508

24. digalactosyldiacylglycerol synthase (n-C18 3), EC 2.4.1.241
   UDP-alpha-D-galactose + 1,2-Diacyl-3-beta-D-galactosyl-sn-glycerol (n-C18_3) -> UDP + Digalactosyl-diacylglycerol(n-C18_3)  (cytosol)
   Genes: slr1508

25. Phosphatidate phosphatase (n-C18 4), EC 3.1.3.4
   H2O + 1,2-dioctadec-6-9-12-15-tetraenoyl-sn-glycerol 3-phosphate -> Orthophosphate + 1,2-Diacyl-sn-glycerol (dioctadec-6-9-12-15-tetraenoyl, n-C18_4)  (cytosol)
   Genes: sll0545

26. UDPgalactose 1,2-diacylglycerol 3-beta-D-galactosyltransferase (n-C18 4), EC 2.4.1.6
   UDP-alpha-D-galactose + 1,2-Diacyl-sn-glycerol (dioctadec-6-9-12-15-tetraenoyl, n-C18_4) -> H+ + UDP + 1,2-Diacyl-3-beta-D-galactosyl-sn-glycerol (n-C18_4)  (cytosol)
   Genes: slr1508

27. digalactosyldiacylglycerol synthase (n-C18 4), EC 2.4.1.241
   UDP-alpha-D-galactose + 1,2-Diacyl-3-beta-D-galactosyl-sn-glycerol (n-C18_4) -> UDP + Digalactosyl-diacylglycerol(n-C18_4)  (cytosol)
   Genes: slr1508

Subsystem: Galactolipids metabolism